One subsystem of Path2Models BMID000000142086, a genome-scale metabolic model of Micavibrio aeruginosavorus EPB: 3 reactions and 1 gene.
The model assigns no subsystems; reactions are grouped by the KEGG pathway of their KEGG reaction, so a group may be only a fragment of its pathway. Arrows are two-way because the pipeline did not curate directions.

- D-argininium(1+) + a 2-oxocarboxylate <-> 5-guanidino-2-oxopentanoate + a D-amino acid in the intracellular. D-Arginine:2-oxoglutarate aminotransferase (EC 2.6.1.21), encoded by A11S_1215.
- D-ornithinium(1+) + a 2-oxocarboxylate <-> 5-amino-2-oxopentanoic acid zwitterion + a D-amino acid in the intracellular. D-Ornithine:2-oxoglutarate aminotransferase (EC 2.6.1.21), encoded by A11S_1215.
- NH4(+) + 5-amino-2-oxopentanoic acid zwitterion + hydrogen peroxide <-> D-ornithinium(1+) + H2O + dioxygen in the intracellular. D-Ornithine:oxygen oxidoreductase (deaminating) (EC 1.4.3.3), encoded by A11S_1215.

Subsystem: D-Arginine and D-ornithine metabolism